1261067.4 (emmamglass/bacterialvaginosis_interactions): Selenocompound metabolism
Organism: Gardnerella vaginalis JCP8151A
4 reactions and 11 genes.
The model file names no subsystems; reactions are grouped by the subsystem or pathway that their identifiers have in BiGG, VMH, KEGG or MetaCyc, so a group may be only a fragment of its pathway.
Identifiers like azt:TSH58p_03810 are KEGG genes, often of other species, which seem to stand in for this genome's matching genes.

reaction | equation | compartment | EC | gene rule | PMID
rxn23129_c: ATP:selenate adenylyltransferase | Selenate + ATP <-> PPi + Adenylylselenate | cytosol | 2.7.7.4 | azt:TSH58p_03810 or rpd:RPD_1153 or gak:X907_0578 or abq:ABAZ39_06030 or rpe:RPE_1761 | -
rxn16206_c: 5-methyltetrahydropteroyltri-L-glutamate:L-selenohomocysteine Se-methyltransferase | Selenohomocysteine + 5-Methyltetrahydropteroyltri-L-glutamate <-> Tetrahydropteroyltri-L-glutamate + Selenomethionine | cytosol | 2.1.1.13, 2.1.1.14 | gvh:HMPREF9231_0819 or daa:AKL17_2636 | -
rxn32752_c: Hydrogen selenide:NADP+ oxidoreductase | Selenite + 3 NADPH + 4 H+ <-> 3 H2O + 3 NADP + Selenide | cytosol | 1.8.1.-, 1.8.1.9 | gvg:HMPREF0421_20118 or psyh:D0S48_18060 or tsm:ASU32_13775 or cmr:Cycma_1744 | -
rxn16213_c: methaneselenol:NADP+ oxidoreductase | Methylselenic acid + 2 NADPH + 3 H+ <-> Methaneselenol + 2 H2O + 2 NADP | cytosol | 1.8.1.9 | gvg:HMPREF0421_20118 or psyh:D0S48_18060 or tsm:ASU32_13775 or cmr:Cycma_1744 | -